One subsystem of SRR9206028.asm1 (Gibbons-Lab/2021_microbiome_course_data), a genome-scale metabolic model of an organism or community that the file does not name: 10 reactions and 7 genes.
The model file names no subsystems; reactions are grouped by the subsystem or pathway that their identifiers have in BiGG, VMH, KEGG or MetaCyc, so a group may be only a fragment of its pathway.

reaction | equation | compartment | EC | gene rule | PMID
L-arginine transport via ABC system | L-Arginine [extracellular space] + ATP [cytosol] + H2O [cytosol] => ADP [cytosol] + L-Arginine [cytosol] + H+ [cytosol] + Phosphate [cytosol] | several | 3.6.3.21 | k141_105_79 or k141_115_288 or k141_18_37 or k141_55_22 | -
L-asparagine transport via ABC system | L-Asparagine [extracellular space] + ATP [cytosol] + H2O [cytosol] => ADP [cytosol] + L-Asparagine [cytosol] + H+ [cytosol] + Phosphate [cytosol] | several | - | k141_115_288 or k141_18_37 or k141_55_22 | -
Glycine transport via ABC system | ATP [cytosol] + Glycine [extracellular space] + H2O [cytosol] => ADP [cytosol] + Glycine [cytosol] + H+ [cytosol] + Phosphate [cytosol] | several | - | k141_115_288 or k141_18_37 or k141_55_22 | -
L-lysine transport via ABC system | ATP [cytosol] + H2O [cytosol] + L-Lysine [extracellular space] => ADP [cytosol] + H+ [cytosol] + L-Lysine [cytosol] + Phosphate [cytosol] | several | 3.6.3.21 | k141_115_288 or k141_18_37 or k141_55_22 | -
NAabc | ATP [cytosol] + H2O [cytosol] + Sodium [extracellular space] => ADP [cytosol] + H+ [cytosol] + Sodium [cytosol] + Phosphate [cytosol] | several | - | k141_106_29 or k141_18_71 | -
PHEabc | ATP [cytosol] + H2O [cytosol] + L-Phenylalanine [extracellular space] => ADP [cytosol] + H+ [cytosol] + L-Phenylalanine [cytosol] + Phosphate [cytosol] | several | - | k141_115_288 or k141_18_37 or k141_55_22 | -
L-serine transport via ABC system | ATP [cytosol] + H2O [cytosol] + L-Serine [extracellular space] => ADP [cytosol] + H+ [cytosol] + Phosphate [cytosol] + L-Serine [cytosol] | several | - | k141_115_288 or k141_18_37 or k141_55_22 | -
L-threonine transport via ABC system | ATP [cytosol] + H2O [cytosol] + L-Threonine [extracellular space] => ADP [cytosol] + H+ [cytosol] + Phosphate [cytosol] + L-Threonine [cytosol] | several | - | k141_115_288 or k141_18_37 or k141_55_22 or k141_66_306 | -
TRPabc | ATP [cytosol] + H2O [cytosol] + L-Tryptophan [extracellular space] => ADP [cytosol] + H+ [cytosol] + Phosphate [cytosol] + L-Tryptophan [cytosol] | several | - | k141_115_288 or k141_18_37 or k141_55_22 | -
TYRabc | ATP [cytosol] + H2O [cytosol] + L-Tyrosine [extracellular space] => ADP [cytosol] + H+ [cytosol] + Phosphate [cytosol] + L-Tyrosine [cytosol] | several | - | k141_115_288 or k141_18_37 or k141_55_22 | -

Subsystem: ATP-driven transport